Biosynthesis of enediyne antibiotics in Streptomyces albus J1074
Subsystem of KEGG-1 (Salb-GEM), a genome-scale metabolic model of Streptomyces albus J1074. It holds 14 reactions and 37 genes.

1. acyl-CoA:malonyl-CoA C-acyltransferase (decarboxylating, oxoacyl-reducing, thioester-hydrolysing and cyclizing), EC 2.3.1.165
   NADPH + Acetyl-CoA + H+ + 3 Malonyl-CoA ⇌ H2O + NADP+ + 4 CoA + 3 CO2 + 6-Methylsalicylate  (system)
   Genes: WP_015508323.1 or WP_015508322.1 or WP_015508325.1 or WP_015508324.1 or WP_050777426.1 or WP_015508328.1 or WP_015506675.1 or WP_015508348.1 or WP_015508346.1 or WP_003952144.1 or WP_003946497.1
   Note: Included by getKEGGModelFromOrganism (using HMMs)

2. (2S)-2-amino-4-deoxychorismate:L-glutamate aminotransferase, EC 2.6.1.86
   L-Glutamate + 2-Amino-2-deoxyisochorismate ⇌ L-Glutamine + Chorismate  (system)
   Genes: WP_003947613.1 or WP_003951750.1
   Note: Included by getKEGGModelFromOrganism (using HMMs)

3. malonyl-CoA:acetyl-CoA malonyltransferase (2-hydroxy-5-methyl-1-naphthoic acid forming), EC 2.3.1.237
   2 NADPH + Acetyl-CoA + 2 H+ + 5 Malonyl-CoA ⇌ 3 H2O + 2 NADP+ + 6 CoA + 5 CO2 + 2-Hydroxy-5-methyl-1-naphthoate  (system)
   Genes: WP_015508323.1 or WP_015508322.1 or WP_015508325.1 or WP_015508324.1 or WP_050777426.1 or WP_015508328.1 or WP_015506675.1 or WP_015508348.1 or WP_015508346.1 or WP_003952144.1 or WP_003946497.1
   Note: Included by getKEGGModelFromOrganism (using HMMs)

4. 2-hydroxy-5-methyl-1-naphthoate,hydrogen-donor:oxygen oxidoreductase (7-hydroxylating), EC 1.14.99.49
   Oxygen + Reduced acceptor + 2-Hydroxy-5-methyl-1-naphthoate ⇌ H2O + Acceptor + 2,7-Dihydroxy-5-methyl-1-naphthoate  (system)
   Genes: WP_003950346.1 or WP_008413051.1 or WP_003952148.1 or WP_010644813.1 or WP_003951535.1 or WP_003950028.1 or WP_008404067.1 or WP_015508130.1 or WP_015506912.1 or WP_015507337.1 or WP_018471168.1
   Note: Included by getKEGGModelFromOrganism (using HMMs)

5. S-adenosyl-L-methionine:2,7-dihydroxy-5-methyl-1-naphthoate 7-O-methyltransferase, EC 2.1.1.303
   S-Adenosyl-L-methionine + 2,7-Dihydroxy-5-methyl-1-naphthoate ⇌ S-Adenosyl-L-homocysteine + 2-Hydroxy-7-methoxy-5-methyl-1-naphthoate  (system)
   Genes: WP_015506789.1
   Note: Included by getKEGGModelFromOrganism (using HMMs)

6. S-adenosyl-L-methionine:orsellinate-[acp] O-methyltransferase, EC 2.1.1.-
   S-Adenosyl-L-methionine + Orsellinate-[acp] ⇌ S-Adenosyl-L-homocysteine + 2-Methoxyorsellinate-[acp]  (system)
   Genes: WP_015506789.1
   Note: Included by getKEGGModelFromOrganism (using HMMs)

7. (S)-beta-tyrosine:[peptidyl-carrier protein] ligase (AMP-forming), EC 6.2.1.-
   ATP + Peptidyl-carrier protein + (S)-beta-Tyrosine ⇌ Diphosphate + AMP + (S)-beta-Tyrosyl-[pcp]  (system)
   Genes: WP_015507662.1 or WP_106432096.1 or WP_041826607.1 or WP_015507663.1 or WP_003951361.1 or WP_015507581.1 or WP_015507661.1 or WP_015506678.1 or WP_003946491.1
   Note: Included by getKEGGModelFromOrganism (using HMMs)

8. R11369
   (S)-beta-Tyrosyl-[pcp] ⇌ 3-(4-Hydroxyphenyl)-3-oxopropanoyl-[pcp]  (system)
   Genes: WP_003951150.1
   Note: Included by getKEGGModelFromOrganism (using HMMs). Incomplete reaction

9. R11412, EC 2.3.1.-
   Acetyl-CoA + 3 Malonyl-CoA + Acyl-carrier protein ⇌ H2O + 4 CoA + 3 CO2 + Orsellinate-[acp]  (system)
   Genes: WP_015508323.1 or WP_015508322.1 or WP_015508325.1
   Note: Included by getKEGGModelFromOrganism (using HMMs)

10. dTDP-4-deoxy-4-thio-alpha-D-digitoxose:calicheamicin-T0 4-deoxy-4-thio-alpha-D-digitoxosyltransferase, EC 2.4.1.-
   Calicheamicin T0 + dTDP-4-deoxy-4-thio-alpha-D-digitoxose ⇌ dTDP + 4-Deoxy-4-thio-alpha-D-digitoxosyl-calicheamicin T0  (system)
   Genes: WP_003947979.1
   Note: Included by getKEGGModelFromOrganism (using HMMs)

11. dTDP-4-ethylamino-3-O-methyl-2,4-dideoxy-L-threo-pentopyranose:calicheamicin-PsAg 4-ethylamino-3-O-methyl-2,4-dideoxy-L-threo-pentosyltransferase, EC 2.4.2.-
   Calicheamicin PsAg + dTDP-4-ethylamino-3-O-methyl-2,4-dideoxy-L-threo-pentopyranose ⇌ dTDP + Calicheamicin alpha1(I)  (system)
   Genes: WP_003947979.1
   Note: Included by getKEGGModelFromOrganism (using HMMs)

12. dTDP-4-ethylamino-3-O-methyl-2,4-dideoxy-L-threo-pentopyranose:calicheamicin-alpha3(I) 4-ethylamino-3-O-methyl-2,4-dideoxy-L-threo-pentosyltransferase, EC 2.4.2.-
   Calicheamicin alpha3(I) + dTDP-4-ethylamino-3-O-methyl-2,4-dideoxy-L-threo-pentopyranose ⇌ dTDP + Calicheamicin gamma(1)I  (system)
   Genes: WP_003947979.1
   Note: Included by getKEGGModelFromOrganism (using HMMs)

13. R11435
   7 NADPH + 7 H+ + 8 Malonyl-CoA + Acyl-carrier protein ⇌ 6 H2O + 7 NADP+ + 8 CoA + 8 CO2 + 3-Hydroxyhexadeca-4,6,8,10,12,14-hexaenoyl-[acp]  (system)
   Genes: WP_015508323.1 or WP_015508322.1 or WP_015508325.1
   Note: Included by getKEGGModelFromOrganism (using HMMs)

14. R11433
   NDP-2-amino-4-oxo-2,6-dideoxy-D-galactose ⇌ NDP-2-amino-2,6-dideoxy-D-galactose  (system)
   Genes: WP_008409892.1
   Note: Included by getKEGGModelFromOrganism (using HMMs). Incomplete reaction